# Sulfur cycle - Berryella wangjianweii
KEGG pathway bwa01320
Organism: Berryella wangjianweii (Prokaryotes > Bacteria > Actinomycetota > Berryella)
Projected from a reference pathway through KEGG orthologs, so not all of it need apply to this organism.
Class: Pathway map

[Reactions]
  Hydrogen sulfide => L-Cysteine. O-Acetyl-L-serine + Hydrogen sulfide <=> L-Cysteine + Acetate (R00897, EC 2.5.1.47). Catalysed by cysteine synthase: cysK (HLV38_00745).
  Links Tetrathionate and Thiosulfate. Tetrathionate + 2 e- <=> 2 Thiosulfate (R10150). Catalysed by tetrathionate reductase subunit A: HLV38_05905.

[Modules complete in this genome]
  Cysteine biosynthesis, serine => cysteine (M00021)
